One subsystem of The Consensus Genome-Scale Metabolic Model of Yeast (hongzhonglu/digital_cell_course), a genome-scale metabolic model of Saccharomyces cerevisiae S288C: 14 reactions and 17 genes.

1. acetyl-CoA synthetase, EC 6.2.1.1
   acetate + ATP + CoA → acetyl-CoA + AMP + diphosphate  (cytoplasm)
   Genes: ACS1 or ACS2
   Evidence: PMID 8910545

2. acetyl-CoA synthetase nuclear, EC 6.2.1.1
   acetate + ATP + CoA → acetyl-CoA + AMP + diphosphate  (nucleus)
   Genes: ACS2
   Evidence: PMID 16857587

3. homocitrate synthase, EC 2.3.3.14
   2-oxoglutarate + acetyl-CoA + H2O → CoA + H+ + homocitrate  (nucleus)
   Genes: LYS21 or LYS20
   Note: MetaNetX ID curated (PR #220)

4. aldehyde dehydrogenase (acetylaldehyde, NADP), EC 1.2.1.5
   acetaldehyde + H2O + NADP(+) → acetate + 2 H+ + NADPH  (mitochondrion)
   Genes: ALD5 or ALD4
   Evidence: PMID 15256563

5. hydroxyacylglutathione hydrolase, EC 3.1.2.6
   (R)-S-lactoylglutathione + H2O → (R)-lactate + glutathione + H+  (mitochondrion)
   Genes: GLO4

6. L-lactaldehyde:NADP+ 1-oxidoreductase, EC 1.1.1.-, 1.1.1.21, 1.1.1.265, 1.1.1.283
   H+ + methylglyoxal + NADPH → (S)-lactaldehyde + NADP(+)  (cytoplasm)
   Genes: GRE3 or GRE2
   Evidence: PMID 12722185

7. lactaldehyde dehydrogenase
   (S)-lactaldehyde + H2O + NAD → (S)-lactate + 2 H+ + NADH  (cytoplasm)
   Genes: GRE2
   Evidence: PMID 3908097

8. malic enzyme (NAD), EC 1.1.1.38
   (S)-malate + NAD → CO2 + NADH + pyruvate  (mitochondrion)
   Genes: MAE1
   Evidence: PMID 9603875, 15491864, 22851014

9. (R)-2-hydroxyglutarate:pyruvate oxidoreductase, EC 1.1.99.40
   pyruvate + 2-hydroxyglutarate → (R)-lactate + 2-oxoglutarate  (mitochondrion)
   Genes: DLD2 or DLD3

10. homocitrate synthase, EC 2.3.3.14
   2-oxoglutarate + acetyl-CoA + H2O → CoA + H+ + homocitrate  (mitochondrion)
   Genes: LYS21 or LYS20
   Note: MetaNetX ID curated (PR #220)

11. hydroxyacylglutathione hydrolase, EC 3.1.2.6
   (R)-S-lactoylglutathione + H2O → (R)-lactate + glutathione + H+  (cytoplasm)
   Genes: GLO2

12. lactoylglutathione lyase, EC 4.4.1.5
   glutathione + methylglyoxal → (R)-S-lactoylglutathione  (cytoplasm)
   Genes: GLO1

13. pyruvate carboxylase, EC 6.4.1.1
   ATP + bicarbonate + pyruvate → ADP + H+ + oxaloacetate + phosphate  (cytoplasm)
   Genes: PYC2 or PYC1

14. oxaloacetate carboxy-lyase (pyruvate-forming), EC 4.1.3.17, 4.1.1.3
   H+ + oxaloacetate → CO2 + pyruvate  (cytoplasm)
   Genes: YER010C
   Note: added after new annotation (PR #142)

Subsystem: Pyruvate metabolism